# Cardiolipin Biosynthesis CL(18:2(9Z,12Z)/14:0/18:1(9Z)/20:4(5Z,8Z,11Z,14Z)) (PW299922)

Organism: Mus musculus
Category: Metabolic
Propagated by homology from PW218384

## Summary
Cardiolipin (CL) is an important component of the inner mitochondrial membrane where it constitutes about 20% of the total lipid composition. It is essential for the optimal function of numerous enzymes that are involved in mitochondrial energy metabolism (Wikipedia). Cardiolipin biosynthesis occurs mainly in the mitochondria, but there also exists an alternative synthesis route for CDP-diacylglycerol that takes place in the endoplasmic reticulum. This second route may supplement this pathway. All membrane-localized enzymes are coloured dark green in the image. First, dihydroxyacetone phosphate (or glycerone phosphate) from glycolysis is used by the cytosolic enzyme glycerol-3-phosphate dehydrogenase [NAD(+)] to synthesize sn-glycerol 3-phosphate. Second, the mitochondrial outer membrane enzyme glycerol-3-phosphate acyltransferase esterifies an acyl-group to the sn-1 position of sn-glycerol 3-phosphate to form 1-acyl-sn-glycerol 3-phosphate (lysophosphatidic acid or LPA). Third, the enzyme 1-acyl-sn-glycerol-3-phosphate acyltransferase converts LPA into phosphatidic acid (PA or 1,2-diacyl-sn-glycerol 3-phosphate) by esterifying an acyl-group to the sn-2 position of the glycerol backbone. PA is then transferred to the inner mitochondrial membrane to continue cardiolipin synthesis. Fourth, magnesium-dependent phosphatidate cytidylyltransferase catalyzes the conversion of PA into CDP-diacylglycerol. Fifth, CDP-diacylglycerol--glycerol-3-phosphate 3-phosphatidyltransferase synthesizes phosphatidylglycerophosphate (PGP). Sixth, phosphatidylglycerophosphatase and protein-tyrosine phosphatase dephosphorylates PGP to form phosphatidylglycerol (PG). Last, cardiolipin synthase catalyzes the synthesis of cardiolipin by transferring a phosphatidyl group from a second CDP-diacylglycerol to PG. It requires a divalent metal cation cofactor.

## Reactions among these elements
1. Dihydroxyacetone phosphate + NADH => Glycerol 3-phosphate + NAD; catalyst: Glycerol-3-phosphate dehydrogenase [NAD(+)], cytoplasmic (Gpd1)
2. Linoleoyl-CoA + Glycerol 3-phosphate => Coenzyme A + LysoPA(18:2(9Z,12Z)/0:0); catalyst: Glycerol-3-phosphate acyltransferase (Gpam), glycerol-3-phosphate acyltransferase

## Proteins
Glycerol-3-phosphate dehydrogenase [NAD(+)], cytoplasmic (Gpd1, P13707); Glycerol-3-phosphate dehydrogenase [NAD(+)], cytoplasmic (Gpd1, Q5DTS5); 1-Acyl-sn-glycerol-3-phosphate acyltransferase epsilon (Agpat5, Q9D1E8); 1-acyl-sn-glycerol-3-phosphate acyltransferase epsilon (Agpat5, Q8CGN6); Phosphatidate cytidylyltransferase 2 (Cds2, Q99L43); Phosphatidate cytidylyltransferase 2 (Cds2, Q6NSU1); CDP-diacylglycerol--glycerol-3-phosphate 3-phosphatidyltransferase, mitochondrial (Pgs1, Q8BHF7); CDP-diacylglycerol--glycerol-3-phosphate 3-phosphatidyltransferase, mitochondrial (Pgs1, Q8R4R7); Phosphatidylglycerophosphatase and protein-tyrosine phosphatase 1 (Ptpmt1, Q66GT5); Phosphatidylglycerophosphatase and protein-tyrosine phosphatase 1 (Ptpmt1, Q9D622); Glycerol-3-phosphate acyltransferase; Cardiolipin synthase

## Genes in the diagram
Gpam, Crls1

## Metabolites
CDP-DG(18:1(9Z)/20:4(5Z,8Z,11Z,14Z)); Coenzyme A; Cytidine monophosphate; Cytidine triphosphate; Dihydroxyacetone phosphate; Glycerol 3-phosphate; Hydrogen Ion; Linoleoyl-CoA; LysoPA(18:2(9Z,12Z)/0:0); NAD; NADH; PA(18:2(9Z,12Z)/14:0); PG(16:0/16:0); Phosphate; Pyrophosphate; Tetradecanoyl-CoA ; Water